lane121s003972_shovill (franciscozorrilla/soil_auxo): Arginine and proline metabolism
Organism: an organism or community that the file does not name
24 reactions and 33 genes.
The model file names no subsystems; reactions are grouped by the subsystem or pathway that their identifiers have in BiGG, VMH, KEGG or MetaCyc, so a group may be only a fragment of its pathway.

1. Aminobutyraldehyde dehydrogenase, EC 1.2.1.-, 1.2.1.19, 1.2.1.3
   4-Aminobutanal + H2O + Nicotinamide adenine dinucleotide => 4-Aminobutanoate + 2 H+ + Nicotinamide adenine dinucleotide - reduced  (cytosol)
   Genes: contig00001_810 or contig00001_904 or contig00002_100
   Rhea 19105, 19106; KEGG R02549; MetaNetX MNXR95191

2. 4-aminobutyrate transaminase, EC 2.6.1.19
   4-Aminobutanoate + 2-Oxoglutarate => L-Glutamate + Succinic semialdehyde  (cytosol)
   Genes: contig00004_186
   Rhea 23352, 23353; KEGG R01648; MetaNetX MNXR95186

3. N-acetylglutamate synthase, EC 2.3.1.1
   Acetyl-CoA + L-Glutamate => N-Acetyl-L-glutamate + Coenzyme A + H+  (cytosol)
   Genes: contig00004_363 or contig00005_157
   Rhea 24292, 24293; KEGG R00259; MetaNetX MNXR95259

4. Acetylglutamate kinase, EC 2.7.2.8
   N-Acetyl-L-glutamate + ATP => N-Acetyl-L-glutamyl 5-phosphate + ADP  (cytosol)
   Genes: contig00005_156
   Rhea 14629, 14630; KEGG R02649; MetaNetX MNXR95256

5. N-acetyl-g-glutamyl-phosphate reductase, EC 1.2.1.38
   N-Acetyl-L-glutamate 5-semialdehyde + Nicotinamide adenine dinucleotide phosphate + Phosphate <=> N-Acetyl-L-glutamyl 5-phosphate + H+ + Nicotinamide adenine dinucleotide phosphate - reduced  (cytosol)
   Genes: contig00005_158
   Rhea 21588, 21589; KEGG R03443; MetaNetX MNXR95530

6. Acetylornithine transaminase, EC 2.6.1.11
   N2-Acetyl-L-ornithine + 2-Oxoglutarate <=> N-Acetyl-L-glutamate 5-semialdehyde + L-Glutamate  (cytosol)
   Genes: contig00005_155 or contig00046_1
   Rhea 18049, 18050; KEGG R02283; MetaNetX MNXR95388

7. Glutamate 5-kinase, EC 2.7.2.11
   ATP + L-Glutamate => ADP + L-Glutamate 5-phosphate  (cytosol)
   Genes: contig00002_14 or contig00003_450
   Rhea 14877, 14878; KEGG R00239; MetaNetX MNXR100277

8. Glutamate-5-semialdehyde dehydrogenase, EC 1.2.1.41
   L-Glutamate 5-phosphate + H+ + Nicotinamide adenine dinucleotide phosphate - reduced => L-Glutamate 5-semialdehyde + Nicotinamide adenine dinucleotide phosphate + Phosphate  (cytosol)
   Genes: contig00003_449
   Rhea 19541, 19542; KEGG R03313; MetaNetX MNXR99896

9. L-glutamate 5-semialdehyde dehydratase (spontaneous)
   L-Glutamate 5-semialdehyde => 1-Pyrroline-5-carboxylate + H2O + H+  (cytosol)
   Genes: none (spontaneous)
   Rhea 28234, 28235; KEGG R03314; MetaNetX MNXR99897

10. 1-pyrroline-5-carboxylate dehydrogenase, EC 1.2.1.88, 1.5.1.12
   1-Pyrroline-5-carboxylate + 2 H2O + Nicotinamide adenine dinucleotide => L-Glutamate + H+ + Nicotinamide adenine dinucleotide - reduced  (cytosol)
   Genes: contig00001_706
   Rhea 16417, 16418; KEGG R00707; MetaNetX MNXR102301

11. Pyrroline-5-carboxylate reductase, EC 1.5.1.2
   1-Pyrroline-5-carboxylate + 2 H+ + Nicotinamide adenine dinucleotide phosphate - reduced => Nicotinamide adenine dinucleotide phosphate + L-Proline  (cytosol)
   Genes: contig00002_15 or contig00002_372 or contig00003_472
   Rhea 14109, 14110; KEGG R01251; MetaNetX MNXR102302

12. Proline oxidase  L proline  NAD, EC 1.5.1.2, 1.5.99.8
   Nicotinamide adenine dinucleotide + L-Proline => 1-Pyrroline-5-carboxylate + 2 H+ + Nicotinamide adenine dinucleotide - reduced  (cytosol)
   Genes: contig00004_257
   Rhea 14105, 14106; KEGG R01248; MetaNetX MNXR102303

13. Succinate-semialdehyde dehydrogenase (NADP), EC 1.2.1.16, 1.2.1.79
   H2O + Nicotinamide adenine dinucleotide phosphate + Succinic semialdehyde => 2 H+ + Nicotinamide adenine dinucleotide phosphate - reduced + Succinate  (cytosol)
   Genes: contig00004_185
   Rhea 13213, 13214; KEGG R00714; MetaNetX MNXR104541

14. Adenosylmethionine decarboxylase, EC 4.1.1.50
   S-Adenosyl-L-methionine + H+ => S-Adenosylmethioninamine + CO2  (cytosol)
   Genes: contig00002_909
   Rhea 15981, 15982; KEGG R00178; MetaNetX MNXR95455

15. Spermidine synthase, EC 2.5.1.16
   S-Adenosylmethioninamine + Putrescine => 5-Methylthioadenosine + H+ + Spermidine  (cytosol)
   Genes: contig00001_677
   Rhea 12721, 12722; KEGG R01920; MetaNetX MNXR95860

16. Methylthioadenosine nucleosidase, EC 3.2.2.16, 3.2.2.9
   5-Methylthioadenosine + H2O => 5-Methylthio-D-ribose + Adenine  (cytosol)
   Genes: contig00002_731
   Rhea 13617, 13618; KEGG R01401; MetaNetX MNXR101744

17. 5-methylthioribose kinase, EC 2.7.1.100
   5-Methylthio-D-ribose + ATP => 5-Methylthio-5-deoxy-D-ribose 1-phosphate + ADP + H+  (cytosol)
   Genes: contig00003_403
   Rhea 22312, 22313; KEGG R04143; MetaNetX MNXR101760

18. 5-methylthioribose-1-phosphate isomerase, EC 5.3.1.23
   5-Methylthio-5-deoxy-D-ribose 1-phosphate <=> 5-Methylthio-5-deoxy-D-ribulose 1-phosphate  (cytosol)
   Genes: contig00003_404
   Rhea 19989, 19990; KEGG R04420; MetaNetX MNXR101759

19. 5-Methylthio-5-deoxy-D-ribulose 1-phosphate dehydratase, EC 4.2.1.109
   5-Methylthio-5-deoxy-D-ribulose 1-phosphate => 2,3-diketo-5-methylthio-1-phosphopentane + H2O  (cytosol)
   Genes: contig00003_398
   Rhea 15549, 15550; KEGG R07392; MetaNetX MNXR125830

20. Argininosuccinate synthase, EC 6.3.4.5
   L-Aspartate + ATP + L-Citrulline => AMP + N(omega)-(L-Arginino)succinate + H+ + Diphosphate  (cytosol)
   Genes: contig00002_955
   Rhea 10932, 10933; KEGG R01954; MetaNetX MNXR138060

21. Argininosuccinate lyase, EC 4.3.2.1
   N(omega)-(L-Arginino)succinate <=> L-Arginine + Fumarate  (cytosol)
   Genes: contig00002_954
   Rhea 24020, 24021; KEGG R01086; MetaNetX MNXR138059

22. Arginine decarboxylase, EC 4.1.1.19
   L-Arginine + H+ => Agmatine + CO2  (cytosol)
   Genes: contig00003_289
   Rhea 17641, 17642; KEGG R00566; MetaNetX MNXR95940

23. Agmatinase, EC 3.5.3.11
   Agmatine + H2O => Putrescine + Urea  (cytosol)
   Genes: contig00001_676
   Rhea 13929, 13930; KEGG R01157; MetaNetX MNXR95554

24. Carbamoyl-phosphate synthase (glutamine-hydrolysing), EC 6.3.5.5
   2 ATP + L-Glutamine + H2O + Bicarbonate => 2 ADP + Carbamoyl phosphate + L-Glutamate + 2 H+ + Phosphate  (cytosol)
   Genes: (contig00003_198 and contig00003_199) or (contig00005_153 and contig00005_154)
   Rhea 18633, 18634; KEGG R00575; MetaNetX MNXR96485